Glycolysis / Gluconeogenesis in Nitrosococcus halophilus Nc 4
Subsystem of KBase model GCF_000024725.1, a genome-scale metabolic model of Nitrosococcus halophilus Nc 4. It holds 17 reactions and 31 genes.
The model file names no subsystems; reactions are grouped by the subsystem or pathway that their identifiers have in BiGG, VMH, KEGG or MetaCyc, so a group may be only a fragment of its pathway.

- ATP + Pyruvate ⇌ ADP + Phosphoenolpyruvate + H+ in the cytosol. ATP:pyruvate 2-O-phosphotransferase (EC 2.7.1.40), encoded by NHAL_RS16730 and NHAL_RS14410. KEGG R00200.
- 2-Phospho-D-glycerate ⇌ H2O + Phosphoenolpyruvate in the cytosol. 2-phospho-D-glycerate hydro-lyase (phosphoenolpyruvate-forming) (EC 4.2.1.11), encoded by NHAL_RS12995. KEGG R00658.
- NAD + Phosphate + Glyceraldehyde3-phosphate ⇌ NADH + H+ + 1,3-Bisphospho-D-glycerate in the cytosol. D-Glyceraldehyde-3-phosphate:NAD+ oxidoreductase(phosphorylating) (EC 1.2.1.12, 1.2.1.59), encoded by NHAL_RS16740. KEGG R01061.
- ATP + 3-Phosphoglycerate ⇌ ADP + 1,3-Bisphospho-D-glycerate in the cytosol. ATP:3-phospho-D-glycerate 1-phosphotransferase (EC 2.7.2.3), encoded by NHAL_RS16735. KEGG R01512.
- H2O + 1,3-Bisphospho-D-glycerate → Phosphate + H+ + 3-Phosphoglycerate in the cytosol. 3-Phospho-D-glyceroyl phosphate phosphohydrolase (EC 3.6.1.7), encoded by NHAL_RS05290. KEGG R01515.
- 2-Phospho-D-glycerate ⇌ 3-Phosphoglycerate in the cytosol. 2-Phospho-D-glycerate 2,3-phosphomutase (EC 5.4.2.1, 5.4.2.11, 5.4.2.12), encoded by NHAL_RS06660 or NHAL_RS00110 or NHAL_RS07675. KEGG R01518.
- H2O + NAD + Acetaldehyde → NADH + Acetate + 2 H+ in the cytosol. Acetaldehyde:NAD+ oxidoreductase (EC 1.2.1.3, 1.2.1.5), encoded by NHAL_RS09275 and NHAL_RS19780 and NHAL_RS16945. KEGG R00710.
- ATP + CoA + Acetate ⇌ PPi + AMP + Acetyl-CoA + H+ in the cytosol. Acetate:CoA ligase (AMP-forming) (EC 6.2.1.1), encoded by NHAL_RS13070. KEGG R00235.
- Acetyl-CoA + Dihydrolipoamide ⇌ CoA + S-Acetyldihydrolipoamide in the cytosol. acetyl-CoA:enzyme N6-(dihydrolipoyl)lysine S-acetyltransferase (EC 2.3.1.12), encoded by NHAL_RS14055 and NHAL_RS15795 and NHAL_RS13490 and NHAL_RS10485. KEGG R02569.
- Lipoamide + 2-Hydroxyethyl-ThPP ⇌ TPP + S-Acetyldihydrolipoamide in the cytosol. 2-(alpha-Hydroxyethyl)thiamine diphosphate:lipoamide (EC 1.2.4.1), encoded by NHAL_RS14050 or (NHAL_RS10475 and NHAL_RS13480 and NHAL_RS10480 and NHAL_RS13485). KEGG R03270.
- Pyruvate + TPP + H+ → CO2 + 2-Hydroxyethyl-ThPP in the cytosol. pyruvate:thiamin diphosphate acetaldehydetransferase (decarboxylating) (EC 1.2.4.1, 2.2.1.6, 4.1.1.1), encoded by (NHAL_RS03215 and NHAL_RS03210) or NHAL_RS14050 or (NHAL_RS10475 and NHAL_RS13480 and NHAL_RS10480 and NHAL_RS13485). KEGG R00014.
- Glyceraldehyde3-phosphate ⇌ Glycerone-phosphate in the cytosol. D-glyceraldehyde-3-phosphate aldose-ketose-isomerase (EC 5.3.1.1), encoded by NHAL_RS17965. KEGG R01015.
- ADPglucose + glycogen(n-1) ⇌ ADP + Glycogen in the cytosol. glycogen synthase (ADPGlc) (EC 2.4.1.21), encoded by NHAL_RS10770 and NHAL_RS00490.
- ATP + beta-D-Glucose ⇌ ADP + H+ + beta-D-Glucose 6-phosphate in the cytosol. ATP:beta-D-glucose 6-phosphotransferase (EC 2.7.1.1, 2.7.1.2), encoded by NHAL_RS14795. KEGG R01600.
- beta-D-Glucose 6-phosphate ⇌ D-fructose-6-phosphate in the cytosol. beta-D-Glucose 6-phosphate ketol-isomerase (EC 5.3.1.9), encoded by NHAL_RS05395. KEGG R03321.
- D-glucose-6-phosphate ⇌ beta-D-Glucose 6-phosphate in the cytosol. alpha-D-Glucose 6-phosphate ketol-isomerase (EC 5.1.3.15, 5.3.1.9), encoded by NHAL_RS05395. KEGG R02739.
- Glucose-1-phosphate ⇌ D-glucose-6-phosphate in the cytosol. alpha-D-Glucose 1-phosphate 1,6-phosphomutase (EC 5.4.2.2, 5.4.2.5), encoded by NHAL_RS18440 and NHAL_RS10190. KEGG R08639.